One subsystem of reduced_model_S7 (LewisLabUCSD/iCHO3K), a genome-scale metabolic model of an organism or community that the file does not name: 29 reactions and 29 genes.

1. UDP-GlcNAc:betaGal beta-1,3-N-acetylglucosaminyltransferase 3, Golgi apparatus
   udpgalactose + d-galactosyl-n-acylsphingosine => H+ + udp c9h11n2o12p2 + digalactosylceramide  (Golgi apparatus)
   Genes: A4galt

2. Glycolipid 1,6-alpha-D-mannosyltransferase (CHO)
   gdp-d-mannose + alpha-d-mannosyl-beta-d-mannosyl-diacylchitobiosyldiphosphodolichol => H+ + gdp c10h12n5o11p2 + (alpha-d-mannosyl)2-beta-d-mannosyl-diacetylchitobiosyldiphosphodolichol  (cytosol)

3. Glycolipid 1,2-alpha-D-mannosyltransferase
   gdp-d-mannose + (alpha-d-mannosyl)2-beta-d-mannosyl-diacetylchitobiosyldiphosphodolichol => H+ + gdp c10h12n5o11p2 + (alpha-d-mannosyl)3-beta-d-mannosyl-diacetylchitodiphosphodolichol  (cytosol)
   Genes: Alg11 or LOC100765573

4. Glycolipid 1,2-alpha-D-mannosyltransferase
   gdp-d-mannose + (alpha-d-mannosyl)3-beta-d-mannosyl-diacetylchitodiphosphodolichol => H+ + gdp c10h12n5o11p2 + (alpha-d-mannosyl)4-beta-d-mannosyl-diacetylchitobiosyldiphosphodolichol  (cytosol)
   Genes: Alg11 or LOC100765573

5. GAUGE-R06128
   gdp-d-mannose + (glcnac)2 (man)4 (pp-dol)1 <=> gdp c10h12n5o11p2 + (alpha-d-mannosyl)4-beta-d-mannosyl-diacetylchitobiosyldiphosphodolichol  (cytosol)

6. glycosylasparaginase, lysosomal
   h2o + n-acetyl-beta-d-glucosaminyl-1,2-alpha-d-mannosyl-1,3-(n-acetyl-beta-d-glucosaminyl-1,2-alpha-d-mannosyl-1,6)-(n-acetyl-beta-d-glucosaminyl-1,4)-beta-d-mannosyl-1,4-n-acetyl-beta-d-glucosaminyl-r => n2m2nmasn (w/o peptide linkage) + protein-linked asparagine residue (n-glycosylation site)  (lysosome)
   Genes: Aga

7. endo-beta-N-acetylglucosaminidase, lysosomal
   h2o + n2m2nmasn (w/o peptide linkage) => n-acetyl-d-glucosamine + reducing glcnac removed form of n2m2nmasn (w/o peptide)  (lysosome)

8. beta-N-acetylhexosaminidase, lysosomal
   3 h2o + reducing glcnac removed form of n2m2nmasn (w/o peptide) => 3 n-acetyl-d-glucosamine + (alpha-d-mannosyl)2-beta-d-mannosyl-n-acetylglucosamine  (lysosome)
   Genes: LOC100756663 or LOC100756951 or LOC100766960 or Hexa or Hexd

9. alpha-mannosidase, lysosomal
   2 h2o + (alpha-d-mannosyl)2-beta-d-mannosyl-n-acetylglucosamine => 2 d-mannose + beta-1,4-mannose-n-acetylglucosamine  (lysosome)
   Genes: Man2b1 or Man2b2

10. beta-mannosidase, lysosomal
   h2o + beta-1,4-mannose-n-acetylglucosamine => n-acetyl-d-glucosamine + d-mannose  (lysosome)
   Genes: Manba or LOC103159932

11. glycosylasparaginase, lysosomal
   h2o + de-fuc form of pa6 => de-fuc form of pa6 (w/o peptide linkage) + protein-linked asparagine residue (n-glycosylation site)  (lysosome)
   Genes: Aga

12. endo-beta-N-acetylglucosaminidase, lysosomal
   h2o + de-fuc form of pa6 (w/o peptide linkage) => n-acetyl-d-glucosamine + de-fuc, reducing glcnac removed form of pa6 (w/o peptide linkage)  (lysosome)

13. sialidase, lysosomal
   2 h2o + de-fuc, reducing glcnac removed form of pa6 (w/o peptide linkage) => de-fuc, reducing glcnac removed, de-sia form of pa6 (w/o peptide linkage) + 2 n-acetylneuraminate  (lysosome)
   Genes: Galns and Glb1 and Neu1 and Ctsa

14. beta-galactosidase, lysosomal
   2 h2o + de-fuc, reducing glcnac removed, de-sia form of pa6 (w/o peptide linkage) => de-fuc, reducing glcnac removed, de-sia, de-gal form of pa6 (w/o peptide linkage) + 2 d-galactose  (lysosome)
   Genes: (Galns and Glb1 and Ctsa) or (Glb1 and Ctsa)

15. beta-N-acetylhexosaminidase, lysosomal
   2 h2o + de-fuc, reducing glcnac removed, de-sia, de-gal form of pa6 (w/o peptide linkage) => 2 n-acetyl-d-glucosamine + (alpha-d-mannosyl)2-beta-d-mannosyl-n-acetylglucosamine  (lysosome)
   Genes: LOC100756663 or LOC100756951 or LOC100766960 or Hexa or Hexd

16. GAUGE-R06238
   gdp-d-mannose + alpha-d-mannosyl-beta-d-mannosyl-diacylchitobiosyldiphosphodolichol <=> gdp c10h12n5o11p2 + (glcnac)2 (man)3 (pp-dol)1  (cytosol)
   Genes: Alg2

17. GDP-Man:Man3GlcNAc2-PP-dolichol alpha-1,2-mannosyltransferase (EC 2.4.1.131)
   2 gdp-d-mannose + (glcnac)2 (man)3 (pp-dol)1 <=> 2 H+ + 2 gdp c10h12n5o11p2 + (glcnac)2 (man)4 (pp-dol)1  (cytosol)
   Genes: LOC100765573 or Alg11

18. Mannosyl (Alpha-1,6-)-Glycoprotein Beta-1,6-N-Acetyl-Glucosaminyltransferase
   udp-n-acetyl-d-glucosamine + nmser => udp c9h11n2o12p2 + n2mser  (Golgi apparatus)
   Genes: Mgat5b

19. CMP-N-acetylneuraminate:beta-D-galactosyl-(1->4)-N-acetyl-beta-D-glucosamine alpha-(2->6)-N-acetylneuraminyltransferase
   cmp-n-acetylneuraminate + galactosyl, n-acetylglucosaminyl, fucosyl-polypeptide => cmp c9h12n3o8p + n-acetylneuraminate, galactosyl, n-acetylglucosaminyl, fucosyl-polypeptide  (Golgi apparatus)
   Genes: St6gal1 or St6gal2

20. Dolichyl beta-D-glucosyl phosphate flippase (CHO)
   dolichyl beta-d-glucosyl phosphate [cytosol] => dolichyl beta-d-glucosyl phosphate [endoplasmic reticulum]

21. Dolichyl-beta-D-glucosyl-phosphate dolichylphosphohydrolase (CHO)
   h2o + dolichyl beta-d-glucosyl phosphate => H+ + d-glucose + dolichyl phosphate(2-)  (endoplasmic reticulum)

22. dolichol phosphate flippase (CHO)
   dolichyl phosphate(2-) [endoplasmic reticulum] => dolichyl phosphate(2-) [cytosol]

23. Dolichyl-phosphate D-mannosyltransferase (CHO)
   gdp-d-mannose + dolichyl phosphate(2-) => gdp c10h12n5o11p2 + dolichyl phosphate d-mannose  (cytosol)
   Genes: Dpm3 and Dpm2 and Dpm1

24. dolichol-phosphate mannose flippase (CHO)
   dolichyl phosphate d-mannose [cytosol] => dolichyl phosphate d-mannose [endoplasmic reticulum]

25. UDPglucose:dolichyl-phosphate beta-D-glucosyltransferase (CHO), EC 2.4.1.117
   dolichyl phosphate(2-) + udpglucose => udp c9h11n2o12p2 + dolichyl beta-d-glucosyl phosphate  (cytosol)
   Genes: Alg5

26. decaprenyl-diphosphate synthase, EC 2.5.1.91
   7 isopentenyl diphosphate + farnesyl diphosphate => 7 diphosphate + all trans decaprenyl diphosphate  (cytosol)
   Genes: Pdss1 and Pdss2

27. farnesyltranstransferase (trans,trans,cis-geranylgeranyl diphosphate-generating), EC 2.5.1.-
   isopentenyl diphosphate + farnesyl diphosphate => diphosphate + trans,trans,cis-geranylgeranyl diphosphate  (cytosol)
   Genes: Ggps1

28. (2E, 6E)-Farnesyl Diphosphate Synthase
   diphosphate + trans,trans,cis-geranylgeranyl diphosphate <=> dimethylallyl diphosphate + farnesyl diphosphate  (cytosol)
   Genes: Ggps1 or Fdps

29. GAUGE-R01658
   dimethylallyl diphosphate [cytosol] + isopentenyl diphosphate [cytosol] <=> diphosphate [mitochondrion] + geranyl diphosphate [cytosol]
   Genes: Fdps or Ggps1

Subsystem: N-GLYCAN METABOLISM